Cardiolipin Biosynthesis CL(a-13:0/a-13:0/i-21:0/a-25:0)[rac] (SMP0356431)

Organism: Homo sapiens
Category: Metabolite Pathway / Metabolic

Summary:
Cardiolipin (CL) is an important component of the inner mitochondrial membrane where it constitutes about 20% of the total lipid composition. It is essential for the optimal function of numerous enzymes that are involved in mitochondrial energy metabolism (Wikipedia). Cardiolipin biosynthesis occurs mainly in the mitochondria, but there also exists an alternative synthesis route for CDP-diacylglycerol that takes place in the endoplasmic reticulum. This second route may supplement this pathway. All membrane-localized enzymes are coloured dark green in the image. First, dihydroxyacetone phosphate (or glycerone phosphate) from glycolysis is used by the cytosolic enzyme glycerol-3-phosphate dehydrogenase [NAD(+)] to synthesize sn-glycerol 3-phosphate. Second, the mitochondrial outer membrane enzyme glycerol-3-phosphate acyltransferase esterifies an acyl-group to the sn-1 position of sn-glycerol 3-phosphate to form 1-acyl-sn-glycerol 3-phosphate (lysophosphatidic acid or LPA). Third, the enzyme 1-acyl-sn-glycerol-3-phosphate acyltransferase converts LPA into phosphatidic acid (PA or 1,2-diacyl-sn-glycerol 3-phosphate) by esterifying an acyl-group to the sn-2 position of the glycerol backbone. PA is then transferred to the inner mitochondrial membrane to continue cardiolipin synthesis. Fourth, magnesium-dependent phosphatidate cytidylyltransferase catalyzes the conversion of PA into CDP-diacylglycerol. Fifth, CDP-diacylglycerol--glycerol-3-phosphate 3-phosphatidyltransferase synthesizes phosphatidylglycerophosphate (PGP). Sixth, phosphatidylglycerophosphatase and protein-tyrosine phosphatase dephosphorylates PGP to form phosphatidylglycerol (PG). Last, cardiolipin synthase catalyzes the synthesis of cardiolipin by transferring a phosphatidyl group from a second CDP-diacylglycerol to PG. It requires a divalent metal cation cofactor.

Proteins:
Glycerol-3-phosphate dehydrogenase [NAD(+)], cytoplasmic (GPD1, P21695); 1-Acyl-sn-glycerol-3-phosphate acyltransferase epsilon (AGPAT5, Q9NUQ2); Phosphatidate cytidylyltransferase 2 (CDS2, O95674); CDP-diacylglycerol--glycerol-3-phosphate 3-phosphatidyltransferase, mitochondrial (PGS1, Q32NB8); Phosphatidylglycerophosphatase and protein-tyrosine phosphatase 1 (PTPMT1, Q8WUK0); Cardiolipin synthase (CRLS1, Q9UJA2); Glycerol-3-phosphate acyltransferase

Genes in the diagram:
GPAM

Metabolites:
Anteisotridecanoyl-CoA; CDP-DG(a-13:0/a-13:0); CDP-DG(i-21:0/a-25:0); Coenzyme A; Cytidine monophosphate; Cytidine triphosphate; Dihydroxyacetone phosphate; Glycerol 3-phosphate; Hydrogen Ion; LysoPA(a-13:0/0:0); NAD; NADH; PA(a-13:0/a-13:0); PG(16:0/16:0); PGP(a-13:0/a-13:0); Phosphate; Pyrophosphate; Water

Reactions among these elements:
1. Dihydroxyacetone phosphate + NADH => Glycerol 3-phosphate + NAD; catalyst: Glycerol-3-phosphate dehydrogenase [NAD(+)], cytoplasmic (GPD1)
2. Anteisotridecanoyl-CoA + Glycerol 3-phosphate => Coenzyme A + LysoPA(a-13:0/0:0); catalyst: Glycerol-3-phosphate acyltransferase (GPAM)
3. LysoPA(a-13:0/0:0) + Anteisotridecanoyl-CoA => PA(a-13:0/a-13:0) + Coenzyme A; catalyst: 1-Acyl-sn-glycerol-3-phosphate acyltransferase epsilon (AGPAT5)
4. Cytidine triphosphate + PA(a-13:0/a-13:0) => Pyrophosphate + CDP-DG(a-13:0/a-13:0); catalyst: Phosphatidate cytidylyltransferase 2 (CDS2)
5. CDP-DG(a-13:0/a-13:0) + Glycerol 3-phosphate => PGP(a-13:0/a-13:0) + Cytidine monophosphate; catalyst: CDP-diacylglycerol--glycerol-3-phosphate 3-phosphatidyltransferase, mitochondrial (PGS1)

References:
PMID 16678169, PMID 21173190, PMID 22409430, PMID 18238778, PMID 16460752, PMID 24549054, PMID 7772607, PMID 14702039, PMID 17974005